Path2Models BMID000000140789: Biosynthesis of ansamycins
Organism: Cyanothece sp. (strain ATCC 51142)
1 reaction and 1 gene.
The model assigns no subsystems; reactions are grouped by the KEGG pathway of their KEGG reaction, so a group may be only a fragment of its pathway. Arrows are two-way because the pipeline did not curate directions.

- sedoheptulose 7-phosphate(2-) + 1-deoxy-1-imino-D-erythrose 4-phosphate ⇌ 3-amino-3-deoxy-D-fructose 6-phosphate + D-ribose 5-phosphate in the intracellular. sedoheptulose-7-phosphate:D-glyceraldehyde-3-phosphate glycolaldehydetransferase (EC 2.2.1.-, 2.2.1.1), encoded by cce_4627. KEGG R06590.